Drug metabolism in Enterococcus faecium 7330614 1
Subsystem of AGORA2 Enterococcus faecium 7330614 1, a genome-scale metabolic model of Enterococcus faecium 7330614 1, version 2.01. It holds 4 reactions and 2 genes.

1. Chloramphenicol Microbiota nitroreduction
   Chloramphenicol + H+ + NADPH <=> H2O + NADP+ + Nitrosochloramphenicol  (cytosol)
   Genes: 1157422.3.2466.peg

2. Clonazepam Microbiota nitroreduction
   Clonazepam + 3 H+ + 3 NADPH <=> 7-Aminoclonazepam + 2 H2O + 3 NADP+  (cytosol)
   Genes: 1157422.3.2466.peg

3. Cytidine Deaminase (Gemcitabine)
   Gemcitabine + H2O + H+ => 2,2-Difluorodeoxyuridine + Ammonium  (cytosol)
   Genes: 1157422.3.50.peg

4. Nitrazepam Microbiota nitroreduction
   3 H+ + 3 NADPH + Nitrazepam, Benzalin, Neozepam <=> 7-Amino Nitrozepam + 2 H2O + 3 NADP+  (cytosol)
   Genes: 1157422.3.2466.peg